Biosynthesis of secondary metabolites - Carnobacterium inhibens (part 2 of 2)
KEGG pathway caw01110
Organism: Carnobacterium inhibens (Prokaryotes > Bacteria > Bacilli > Carnobacterium)
Projected from a reference pathway through KEGG orthologs, so not all of it need apply to this organism.

## Further reactions
  Coproporphyrinogen III <=> Coproporphyrin III. Coproporphyrinogen III + 3 Oxygen <=> Coproporphyrin III + 3 Hydrogen peroxide (R04178, EC 1.3.3.15). Catalysed by protoporphyrinogen/coproporphyrinogen III oxidase: Q783_03300.
  3-Phospho-D-glycerate <=> 3-Phospho-D-glyceroyl phosphate. ATP + 3-Phospho-D-glycerate <=> ADP + 3-Phospho-D-glyceroyl phosphate (R01512, EC 2.7.2.3). Catalysed by phosphoglycerate kinase: Q783_01540.
  3-Phospho-D-glycerate <=> 3-Phosphonooxypyruvate. 3-Phospho-D-glycerate + NAD+ <=> 3-Phosphonooxypyruvate + NADH + H+ (R01513, EC 1.1.1.95). Catalysed by D-3-phosphoglycerate dehydrogenase / 2-oxoglutarate reductase: Q783_01575, Q783_10610.
  O-Phospho-L-serine <=> 3-Phosphonooxypyruvate. O-Phospho-L-serine + 2-Oxoglutarate <=> 3-Phosphonooxypyruvate + L-Glutamate (R04173, EC 2.6.1.52). Catalysed by phosphoserine aminotransferase: Q783_01570.
  L-Cystathionine <=> L-Homocysteine. L-Cystathionine + H2O <=> L-Homocysteine + Ammonia + Pyruvate (R01286, EC 4.4.1.13). Catalysed by cysteine-S-conjugate beta-lyase: Q783_02435; cysteine-S-conjugate beta-lyase: Q783_02170.
  2-Oxo-5-methylthiopentanoic acid <=> Homomethionine. 2-Oxo-5-methylthiopentanoic acid + L-Amino acid <=> Homomethionine + 2-Oxo acid (R08622, EC 2.6.1.-). Catalysed by branched-chain amino acid aminotransferase: Q783_08840, Q783_11030.
  D-Glycerate <=> 2-Phospho-D-glycerate. D-Glycerate + ATP <=> 2-Phospho-D-glycerate + ADP (R08572, EC 2.7.1.165). Catalysed by glycerate 2-kinase: Q783_00415.
  2-Phospho-D-glycerate <=> Phosphoenolpyruvate. 2-Phospho-D-glycerate <=> Phosphoenolpyruvate + H2O (R00658, EC 4.2.1.11). Catalysed by enolase 1/2/3: eno (Q783_01555).
  2-Phospho-D-glycerate <=> 3-Phospho-D-glycerate (R01518, EC 5.4.2.11, 5.4.2.12). Catalysed by 2,3-bisphosphoglycerate-dependent phosphoglycerate mutase: gpmA (Q783_08330); 2,3-bisphosphoglycerate-independent phosphoglycerate mutase: Q783_01550.
  Ammonia <=> Carbamoyl phosphate. ATP + Ammonia + HCO3- <=> ADP + Carbamoyl phosphate + H2O (R00150, EC 2.7.2.2). Catalysed by carbamate kinase: Q783_08970.
  Ammonia <=> L-Glutamine. L-Glutamine + H2O <=> L-Glutamate + Ammonia (R00256, EC 3.5.1.2, 6.3.5.5). Catalysed by carbamoyl-phosphate synthase large subunit: Q783_05545; carbamoyl-phosphate synthase small subunit: Q783_05540; phosphoribosylformylglycinamidine synthase subunit PurQ / glutaminase: Q783_10700.
  L-Proline <=> (S)-1-Pyrroline-5-carboxylate. L-Proline + NAD+ <=> (S)-1-Pyrroline-5-carboxylate + NADH + H+ (R01248, EC 1.5.1.2). Catalysed by pyrroline-5-carboxylate reductase: Q783_00770.
  L-Proline <=> (S)-1-Pyrroline-5-carboxylate. L-Proline + NADP+ <=> (S)-1-Pyrroline-5-carboxylate + NADPH + H+ (R01251, EC 1.5.1.2). Catalysed by pyrroline-5-carboxylate reductase: Q783_00770.
  ATP + Glycerol <=> ADP + sn-Glycerol 3-phosphate (R00847, EC 2.7.1.30). Catalysed by glycerol kinase: glpK (Q783_00255), glpK (Q783_00260), glpK (Q783_06835).
  Links D-Glyceraldehyde and D-Glycerate. D-Glyceraldehyde + NAD+ + H2O <=> D-Glycerate + NADH + H+ (R01752, EC 1.2.1.3). Catalysed by aldehyde dehydrogenase (NAD+): Q783_08805.
  CDP-diacylglycerol <=> Phosphatidylserine. CDP-diacylglycerol + L-Serine <=> CMP + Phosphatidylserine (R01800, EC 2.7.8.8). Catalysed by CDP-diacylglycerol---serine O-phosphatidyltransferase: Q783_10560.
  Phosphatidylserine <=> Phosphatidylethanolamine. Phosphatidylserine <=> Phosphatidylethanolamine + CO2 (R02055, EC 4.1.1.65). Catalysed by phosphatidylserine decarboxylase: Q783_10565.
  Phosphatidate <=> CDP-diacylglycerol. CTP + Phosphatidate <=> Diphosphate + CDP-diacylglycerol (R01799, EC 2.7.7.41). Catalysed by phosphatidate cytidylyltransferase: Q783_04915.
  Phosphatidate <=> 1-Acyl-sn-glycerol 3-phosphate. Phosphatidate + CoA <=> 1-Acyl-sn-glycerol 3-phosphate + Acyl-CoA (R02241, EC 2.3.1.51). Catalysed by 1-acyl-sn-glycerol-3-phosphate acyltransferase: Q783_04875.
  1,2-Diacyl-sn-glycerol <=> Phosphatidate. ATP + 1,2-Diacyl-sn-glycerol <=> ADP + Phosphatidate (R02240, EC 2.7.1.107). Catalysed by diacylglycerol kinase (ATP): Q783_07390.
  ADP <=> ATP. ATP + NDP <=> ADP + Nucleoside triphosphate (R00331, EC 2.7.4.6). Catalysed by nucleoside-diphosphate kinase: Q783_08345.
  L-Glutamate 5-semialdehyde <=> L-Glutamyl 5-phosphate. L-Glutamate 5-semialdehyde + Orthophosphate + NADP+ <=> L-Glutamyl 5-phosphate + NADPH + H+ (R03313, EC 1.2.1.41). Catalysed by glutamate-5-semialdehyde dehydrogenase: proA (Q783_00945).
  N-Acetyl-L-glutamate 5-semialdehyde <=> N-Acetyl-L-glutamate 5-phosphate. N-Acetyl-L-glutamate 5-semialdehyde + Orthophosphate + NADP+ <=> N-Acetyl-L-glutamate 5-phosphate + NADPH + H+ (R03443, EC 1.2.1.38). Catalysed by N-acetyl-gamma-glutamyl-phosphate reductase: Q783_01620.
  sn-Glycerol 3-phosphate <=> Glycerone phosphate. sn-Glycerol 3-phosphate + NAD+ <=> Glycerone phosphate + NADH + H+ (R00842, EC 1.1.1.94). Catalysed by glycerol-3-phosphate dehydrogenase (NAD(P)+): Q783_01465.
  sn-Glycerol 3-phosphate <=> Glycerone phosphate. sn-Glycerol 3-phosphate + NADP+ <=> Glycerone phosphate + NADPH + H+ (R00844, EC 1.1.1.94). Catalysed by glycerol-3-phosphate dehydrogenase (NAD(P)+): Q783_01465.
  sn-Glycerol 3-phosphate <=> Glycerone phosphate. sn-Glycerol 3-phosphate + Oxygen <=> Glycerone phosphate + Hydrogen peroxide (R00846, EC 1.1.3.21). Catalysed by alpha-glycerophosphate oxidase: Q783_06830.
  sn-Glycerol 3-phosphate <=> 1-Acyl-sn-glycerol 3-phosphate. Acyl phosphate + sn-Glycerol 3-phosphate <=> 1-Acyl-sn-glycerol 3-phosphate + Orthophosphate (R12241, EC 2.3.1.275). Catalysed by acyl phosphate:glycerol-3-phosphate acyltransferase: Q783_05650.
  D-Ribulose 5-phosphate <=> D-Xylulose 5-phosphate (R01529, EC 5.1.3.1). Catalysed by ribulose-phosphate 3-epimerase: Q783_04410.
  D-Fructose 6-phosphate <=> D-Fructose 1,6-bisphosphate. ATP + D-Fructose 6-phosphate <=> ADP + D-Fructose 1,6-bisphosphate (R00756, EC 2.7.1.11). Catalysed by 6-phosphofructokinase 1: Q783_04560.
  D-Fructose 1,6-bisphosphate <=> Glycerone phosphate + D-Glyceraldehyde 3-phosphate (R01068, EC 4.1.2.13). Catalysed by fructose-bisphosphate aldolase, class I: Q783_09535.
  D-Glyceraldehyde 3-phosphate <=> Glycerone phosphate (R01015, EC 5.3.1.1). Catalysed by triosephosphate isomerase (TIM): Q783_01545.
  D-Glyceraldehyde 3-phosphate <=> 3-Phospho-D-glyceroyl phosphate. D-Glyceraldehyde 3-phosphate + Orthophosphate + NAD+ <=> 3-Phospho-D-glyceroyl phosphate + NADH + H+ (R01061, EC 1.2.1.12). Catalysed by glyceraldehyde 3-phosphate dehydrogenase (phosphorylating): Q783_01535, Q783_10470.
  D-Glyceraldehyde 3-phosphate + D-Fructose 6-phosphate <=> D-Erythrose 4-phosphate + D-Xylulose 5-phosphate. D-Fructose 6-phosphate + D-Glyceraldehyde 3-phosphate <=> D-Erythrose 4-phosphate + D-Xylulose 5-phosphate (R01067, EC 2.2.1.1). Catalysed by transketolase: Q783_04855.
  D-Glyceraldehyde 3-phosphate + Sedoheptulose 7-phosphate <=> D-Xylulose 5-phosphate + D-Ribose 5-phosphate. Sedoheptulose 7-phosphate + D-Glyceraldehyde 3-phosphate <=> D-Ribose 5-phosphate + D-Xylulose 5-phosphate (R01641, EC 2.2.1.1). Catalysed by transketolase: Q783_04855.
  D-Ribose 5-phosphate <=> 5-Phospho-alpha-D-ribose 1-diphosphate. ATP + D-Ribose 5-phosphate <=> AMP + 5-Phospho-alpha-D-ribose 1-diphosphate (R01049, EC 2.7.6.1). Catalysed by ribose-phosphate pyrophosphokinase: Q783_00545.
  D-Ribose 5-phosphate <=> D-Ribulose 5-phosphate (R01056, EC 5.3.1.6). Catalysed by ribose 5-phosphate isomerase A: Q783_08470.
  D-Fructose 6-phosphate <=> D-Fructose 1,6-bisphosphate. D-Fructose 1,6-bisphosphate + H2O <=> D-Fructose 6-phosphate + Orthophosphate (R00762, EC 3.1.3.11). Catalysed by fructose-1,6-bisphosphatase III: Q783_01605.
  2-Oxoadipate <=> Glutaryl-CoA. 2-Oxoadipate + CoA + NAD+ <=> Glutaryl-CoA + CO2 + NADH + H+ (R01933, EC 1.2.1.-). Catalysed by dihydrolipoyl dehydrogenase: Q783_04125, Q783_06615.
  Deacetylcephalosporin C <=> Cephalosporin C. Cephalosporin C + H2O <=> Deacetylcephalosporin C + Acetate (R03062, EC 3.1.1.41). Catalysed by cephalosporin-C deacetylase: Q783_10205.
  2,3,4,5-Tetrahydrodipicolinate <=> N-Acetyl-L-2-amino-6-oxopimelate. 2,3,4,5-Tetrahydrodipicolinate + Acetyl-CoA + H2O <=> N-Acetyl-L-2-amino-6-oxopimelate + CoA (R04364, EC 2.3.1.89). Catalysed by tetrahydrodipicolinate N-acetyltransferase: Q783_02715.
  meso-2,6-Diaminoheptanedioate <=> L-2-Amino-6-oxoheptanedioate. meso-2,6-Diaminoheptanedioate + NADP+ + H2O <=> L-2-Amino-6-oxoheptanedioate + Ammonia + NADPH + H+ (R02755, EC 1.4.1.16). Catalysed by diaminopimelate dehydrogenase: Q783_05605.
  L-Arginine <=> L-Citrulline. L-Arginine + H2O <=> L-Citrulline + Ammonia (R00552, EC 3.5.3.6). Catalysed by arginine deiminase: Q783_08985.
  Prephenate <=> 3-(4-Hydroxyphenyl)pyruvate. Prephenate + NAD+ <=> 3-(4-Hydroxyphenyl)pyruvate + CO2 + NADH + H+ (R01728, EC 1.3.1.12). Catalysed by prephenate dehydrogenase: Q783_10345.
  D-Glucose 1-phosphate <=> alpha-D-Glucose 6-phosphate (R00959, EC 5.4.2.2). Catalysed by phosphoglucomutase: Q783_01485, Q783_06905.
  alpha-D-Glucose 6-phosphate <=> beta-D-Glucose 6-phosphate (R02739, EC 5.3.1.9). Catalysed by glucose-6-phosphate isomerase: pgi (Q783_02185).
  beta-D-Glucose 6-phosphate <=> D-Glucono-1,5-lactone 6-phosphate. beta-D-Glucose 6-phosphate + NADP+ <=> D-Glucono-1,5-lactone 6-phosphate + NADPH + H+ (R02736, EC 1.1.1.363, 1.1.1.49). Catalysed by glucose-6-phosphate 1-dehydrogenase: Q783_06185.
  D-Glucono-1,5-lactone 6-phosphate <=> 6-Phospho-D-gluconate. D-Glucono-1,5-lactone 6-phosphate + H2O <=> 6-Phospho-D-gluconate (R02035, EC 3.1.1.31). Catalysed by 6-phosphogluconolactonase: Q783_07905.
  6-Phospho-D-gluconate <=> D-Ribulose 5-phosphate. 6-Phospho-D-gluconate + NADP+ <=> D-Ribulose 5-phosphate + CO2 + NADPH + H+ (R01528, EC 1.1.1.44). Catalysed by 6-phosphogluconate dehydrogenase: Q783_02930, Q783_09585.
  6-Phospho-D-gluconate <=> D-Ribulose 5-phosphate. 6-Phospho-D-gluconate + NAD+ <=> D-Ribulose 5-phosphate + CO2 + NADH + H+ (R10221, EC 1.1.1.343). Catalysed by 6-phosphogluconate dehydrogenase: Q783_02930, Q783_09585.
  beta-D-Glucose 6-phosphate <=> D-Glucono-1,5-lactone 6-phosphate. beta-D-Glucose 6-phosphate + NAD+ <=> D-Glucono-1,5-lactone 6-phosphate + NADH + H+ (R10907, EC 1.1.1.363). Catalysed by glucose-6-phosphate 1-dehydrogenase: Q783_06185.
  alpha-D-Glucose 6-phosphate <=> beta-D-Fructose 6-phosphate (R02740, EC 5.3.1.9). Catalysed by glucose-6-phosphate isomerase: pgi.
  alpha-D-Glucose 6-phosphate <=> D-Fructose 6-phosphate (R13199, EC 5.3.1.9). Catalysed by glucose-6-phosphate isomerase: pgi.
  D-Glucose 1-phosphate <=> D-Glucose 6-phosphate (R08639, EC 5.4.2.2). Catalysed by phosphoglucomutase: Q783_01485, Q783_06905.
  D-Glucose 6-phosphate <=> D-Glucose. ATP + D-Glucose <=> ADP + D-Glucose 6-phosphate (R00299, EC 2.7.1.2). Catalysed by glucokinase: Q783_06115.
  D-Gluconic acid <=> 6-Phospho-D-gluconate. ATP + D-Gluconic acid <=> ADP + 6-Phospho-D-gluconate (R01737, EC 2.7.1.12). Catalysed by gluconokinase: Q783_08855.
  D-Glucose 6-phosphate <=> D-Fructose 6-phosphate (R00771, EC 5.3.1.9). Catalysed by glucose-6-phosphate isomerase: pgi.
  1D-myo-Inositol 3-phosphate <=> myo-Inositol. 1D-myo-Inositol 3-phosphate + H2O <=> myo-Inositol + Orthophosphate (R01187, EC 3.1.3.25). Catalysed by myo-inositol-1(or 4)-monophosphatase: Q783_04140.
  Starch <=> D-Glucose 1-phosphate. Starch + Orthophosphate <=> Amylose + D-Glucose 1-phosphate (R02111, EC 2.4.1.1). Catalysed by glycogen phosphorylase: Q783_08000.
  Starch <=> Maltose + Dextrin. Starch <=> Dextrin + Maltose (R02112, EC 3.2.1.1, 3.2.1.133). Catalysed by alpha-amylase: Q783_00090; cyclomaltodextrinase / maltogenic alpha-amylase / neopullulanase: Q783_06475, Q783_07995.
  Maltodextrin <=> Maltose. Maltodextrin + H2O <=> Maltose (R11262, EC 3.2.1.1, 3.2.1.133). Catalysed by alpha-amylase: Q783_00090; cyclomaltodextrinase / maltogenic alpha-amylase / neopullulanase: Q783_06475, Q783_07995.
  Penicillin <=> Penicilloic acid. Penicillin + H2O <=> Penicilloic acid (R06363, EC 3.5.2.6). Catalysed by beta-lactamase class A: Q783_00240.
  Aminofructose 6-phosphate <=> Iminoerythrose 4-phosphate. Aminofructose 6-phosphate + D-Ribose 5-phosphate <=> Iminoerythrose 4-phosphate + Sedoheptulose 7-phosphate (R06590, EC 2.2.1.1). Catalysed by transketolase: Q783_04855.
  4,4'-Diaponeurosporene <=> 4,4'-Diaponeurosporenic acid. 4,4'-Diaponeurosporene + 3 Reduced acceptor + 3 Oxygen <=> 4,4'-Diaponeurosporenic acid + 3 Acceptor + 4 H2O (R07654). Catalysed by diapolycopene oxygenase: Q783_08810.
  4,4'-Diapolycopene <=> 4,4'-Diapolycopenedial. 4,4'-Diapolycopene + 4 Reduced acceptor + 4 Oxygen <=> 4,4'-Diapolycopenedial + 4 Acceptor + 6 H2O (R09671, EC 1.14.99.44). Catalysed by diapolycopene oxygenase: Q783_08810.
  AMP <=> ADP. ATP + AMP <=> 2 ADP (R00127, EC 2.7.4.3). Catalysed by adenylate kinase: Q783_10915.
  IMP <=> 1-(5'-Phosphoribosyl)-5-formamido-4-imidazolecarboxamide. IMP + H2O <=> 1-(5'-Phosphoribosyl)-5-formamido-4-imidazolecarboxamide (R01127, EC 3.5.4.10). Catalysed by phosphoribosylaminoimidazolecarboxamide formyltransferase / IMP cyclohydrolase: Q783_10675.
  IMP <=> Xanthosine 5'-phosphate. IMP + NAD+ + H2O <=> Xanthosine 5'-phosphate + NADH + H+ (R01130, EC 1.1.1.205). Catalysed by IMP dehydrogenase: Q783_11265.
  Xanthosine 5'-phosphate <=> Xanthine. Xanthosine 5'-phosphate + Diphosphate <=> Xanthine + 5-Phospho-alpha-D-ribose 1-diphosphate (R02142, EC 2.4.2.22, 2.4.2.8). Catalysed by hypoxanthine phosphoribosyltransferase: Q783_00605; xanthine phosphoribosyltransferase: Q783_07460.
  Xanthosine <=> Xanthine. Xanthosine + Orthophosphate <=> Xanthine + alpha-D-Ribose 1-phosphate (R02297, EC 2.4.2.1). Catalysed by purine-nucleoside phosphorylase: Q783_04585; purine-nucleoside phosphorylase: Q783_04815.
  L-Asparagine <=> L-Aspartate. L-Asparagine + H2O <=> L-Aspartate + Ammonia (R00485, EC 3.5.1.1). Catalysed by L-asparaginase: Q783_08680.
  (S)-Lactate <=> Pyruvate. (S)-Lactate + NAD+ <=> Pyruvate + NADH + H+ (R00703, EC 1.1.1.27). Catalysed by L-lactate dehydrogenase: ldh (Q783_00560), Q783_04130.
  Ethanol <=> Acetaldehyde. Ethanol + NAD+ <=> Acetaldehyde + NADH + H+ (R00754, EC 1.1.1.1). Catalysed by S-(hydroxymethyl)glutathione dehydrogenase / alcohol dehydrogenase: Q783_00330, Q783_10045, Q783_10635; acetaldehyde dehydrogenase / alcohol dehydrogenase: Q783_03080.
  5-Phosphoribosylamine <=> 5-Phospho-alpha-D-ribose 1-diphosphate. 5-Phosphoribosylamine + Diphosphate + L-Glutamate <=> L-Glutamine + 5-Phospho-alpha-D-ribose 1-diphosphate + H2O (R01072, EC 2.4.2.14). Catalysed by amidophosphoribosyltransferase: Q783_10690.
  L-Leucine <=> 4-Methyl-2-oxopentanoate. L-Leucine + 2-Oxoglutarate <=> 4-Methyl-2-oxopentanoate + L-Glutamate (R01090, EC 2.6.1.42). Catalysed by branched-chain amino acid aminotransferase: Q783_08840, Q783_11030.
  Butanoyl-CoA <=> Crotonoyl-CoA. Butanoyl-CoA + NAD+ <=> Crotonoyl-CoA + NADH + H+ (R01171, EC 1.3.1.44). Catalysed by enoyl-[acyl-carrier protein] reductase / trans-2-enoyl-CoA reductase (NAD+): Q783_00190.
  alpha-D-Glucose <=> beta-D-Glucose (R01602, EC 5.1.3.3). Catalysed by aldose 1-epimerase: Q783_05405, Q783_09880.
  beta-D-Glucose <=> beta-D-Glucose 6-phosphate. ATP + beta-D-Glucose <=> ADP + beta-D-Glucose 6-phosphate (R01600, EC 2.7.1.2). Catalysed by glucokinase: Q783_06115.
  Apo-[acyl-carrier protein] <=> Acyl-carrier protein. CoA + Apo-[acyl-carrier protein] <=> Adenosine 3',5'-bisphosphate + Acyl-carrier protein (R01625, EC 2.7.8.7). Catalysed by holo-[acyl-carrier protein] synthase: Q783_01090.
  alpha-D-Glucose <=> alpha-D-Glucose 6-phosphate. ATP + alpha-D-Glucose <=> ADP + alpha-D-Glucose 6-phosphate (R01786, EC 2.7.1.2). Catalysed by glucokinase: Q783_06115.
  N-Acetylornithine <=> N-Acetyl-L-glutamate 5-semialdehyde. N-Acetylornithine + 2-Oxoglutarate <=> N-Acetyl-L-glutamate 5-semialdehyde + L-Glutamate (R02283, EC 2.6.1.11). Catalysed by acetylornithine/N-succinyldiaminopimelate aminotransferase: argD (Q783_01635).
  Prunasin <=> Mandelonitrile. Prunasin + H2O <=> Mandelonitrile + D-Glucose (R02558, EC 3.2.1.21). Catalysed by beta-glucosidase: Q783_07945; beta-glucosidase: Q783_10290.
  N6-Acetyl-LL-2,6-diaminoheptanedioate <=> LL-2,6-Diaminoheptanedioate. N6-Acetyl-LL-2,6-diaminoheptanedioate + H2O <=> Acetate + LL-2,6-Diaminoheptanedioate (R02733, EC 3.5.1.47). Catalysed by N-acetyldiaminopimelate deacetylase: Q783_02720.
  Prunasin <=> Amygdalin. Prunasin + D-Glucose <=> Amygdalin + H2O (R02985, EC 3.2.1.21). Catalysed by beta-glucosidase: Q783_07945; beta-glucosidase: Q783_10290.
  5-Phosphoribosylamine <=> 5'-Phosphoribosylglycinamide. ATP + 5-Phosphoribosylamine + Glycine <=> ADP + Orthophosphate + 5'-Phosphoribosylglycinamide (R04144, EC 6.3.4.13). Catalysed by phosphoribosylamine---glycine ligase: Q783_10670.
  5'-Phosphoribosylglycinamide <=> 5'-Phosphoribosyl-N-formylglycinamide. 10-Formyltetrahydrofolate + 5'-Phosphoribosylglycinamide <=> Tetrahydrofolate + 5'-Phosphoribosyl-N-formylglycinamide (R04325, EC 2.1.2.2). Catalysed by phosphoribosylglycinamide formyltransferase 1: Q783_10680.
  5'-Phosphoribosyl-N-formylglycinamide <=> 2-(Formamido)-N1-(5'-phosphoribosyl)acetamidine. ATP + 5'-Phosphoribosyl-N-formylglycinamide + L-Glutamine + H2O <=> ADP + Orthophosphate + 2-(Formamido)-N1-(5'-phosphoribosyl)acetamidine + L-Glutamate (R04463, EC 6.3.5.3). Catalysed by phosphoribosylformylglycinamidine synthase subunit PurS: Q783_10705; phosphoribosylformylglycinamidine synthase subunit PurQ / glutaminase: Q783_10700; phosphoribosylformylglycinamidine synthase subunit PurL: Q783_10695.
  2-(Formamido)-N1-(5'-phosphoribosyl)acetamidine <=> Aminoimidazole ribotide. ATP + 2-(Formamido)-N1-(5'-phosphoribosyl)acetamidine <=> ADP + Orthophosphate + Aminoimidazole ribotide (R04208, EC 6.3.3.1). Catalysed by phosphoribosylformylglycinamidine cyclo-ligase: Q783_10685.
  Aminoimidazole ribotide <=> 5-Carboxyamino-1-(5-phospho-D-ribosyl)imidazole. ATP + Aminoimidazole ribotide + HCO3- <=> ADP + Orthophosphate + 5-Carboxyamino-1-(5-phospho-D-ribosyl)imidazole (R07404, EC 6.3.4.18). Catalysed by 5-(carboxyamino)imidazole ribonucleotide synthase: Q783_07450, Q783_10715.
  5-Carboxyamino-1-(5-phospho-D-ribosyl)imidazole <=> 1-(5-Phospho-D-ribosyl)-5-amino-4-imidazolecarboxylate (R07405, EC 5.4.99.18). Catalysed by 5-(carboxyamino)imidazole ribonucleotide mutase: Q783_10720.
  1-(5'-Phosphoribosyl)-5-amino-4-(N-succinocarboxamide)-imidazole <=> 1-(5'-Phosphoribosyl)-5-amino-4-imidazolecarboxamide. 1-(5'-Phosphoribosyl)-5-amino-4-(N-succinocarboxamide)-imidazole <=> Fumarate + 1-(5'-Phosphoribosyl)-5-amino-4-imidazolecarboxamide (R04559, EC 4.3.2.2). Catalysed by adenylosuccinate lyase: Q783_07445.
  1-(5'-Phosphoribosyl)-5-amino-4-imidazolecarboxamide <=> 1-(5'-Phosphoribosyl)-5-formamido-4-imidazolecarboxamide. 10-Formyltetrahydrofolate + 1-(5'-Phosphoribosyl)-5-amino-4-imidazolecarboxamide <=> Tetrahydrofolate + 1-(5'-Phosphoribosyl)-5-formamido-4-imidazolecarboxamide (R04560, EC 2.1.2.3). Catalysed by phosphoribosylaminoimidazolecarboxamide formyltransferase / IMP cyclohydrolase: Q783_10675.
  N6-Acetyl-LL-2,6-diaminoheptanedioate <=> N-Acetyl-L-2-amino-6-oxopimelate. N6-Acetyl-LL-2,6-diaminoheptanedioate + 2-Oxoglutarate <=> N-Acetyl-L-2-amino-6-oxopimelate + L-Glutamate (R04467, EC 2.6.1.-). Catalysed by aminotransferase: Q783_03470.
  Links Sinigrin and Sinigrin-6-phosphate. Sinigrin + Protein N(pi)-phospho-L-histidine <=> Sinigrin-6-phosphate + Protein histidine (R13791, EC 2.7.1.-). Catalysed by beta-glucoside PTS system EIICBA component: Q783_00655.
  UDP-glucose <=> D-Glucose 1-phosphate. UTP + D-Glucose 1-phosphate <=> Diphosphate + UDP-glucose (R00289, EC 2.7.7.9). Catalysed by UTP--glucose-1-phosphate uridylyltransferase: Q783_01470, Q783_07050.
  D-Fructose <=> D-Fructose 6-phosphate. ATP + D-Fructose <=> ADP + D-Fructose 6-phosphate (R00760, EC 2.7.1.4). Catalysed by fructokinase: Q783_08960.
  Sucrose <=> D-Fructose. Sucrose + H2O <=> D-Fructose + D-Glucose (R00801, EC 3.2.1.20, 3.2.1.26). Catalysed by alpha-glucosidase: Q783_06480, Q783_06485, Q783_09835; beta-fructofuranosidase: Q783_08945.
  Enzyme N6-(dihydrolipoyl)lysine + NAD+ <=> Enzyme N6-(lipoyl)lysine + NADH + H+ (R07618, EC 1.8.1.4). Catalysed by dihydrolipoyl dehydrogenase: Q783_04125, Q783_06615.
  Sinigrin-6-phosphate + H2O <=> Allyl isothiocyanate + Sulfate + D-Glucose 6-phosphate (R13792, EC 3.2.1.86). Catalysed by 6-phospho-beta-glucosidase: Q783_00660, Q783_00665, Q783_04090, Q783_08900, Q783_08930, Q783_10160, Q783_10460, Q783_12005.

## Other genes on the map
  Q783_04440: phosphate acyltransferase [K03621; EC 2.3.1.274]

## Modules complete in this genome
  Cysteine biosynthesis, serine => cysteine (M00021)
  C10-C20 isoprenoid biosynthesis, bacteria (M00364)
  Threonine biosynthesis, aspartate => homoserine => threonine (M00018)

## Related pathways
  Glycolysis / Gluconeogenesis; Citrate cycle (TCA cycle); Pentose phosphate pathway; Ascorbate and aldarate metabolism; Ubiquinone and other terpenoid-quinone biosynthesis; Arginine biosynthesis; Purine metabolism; Alanine, aspartate and glutamate metabolism; Glycine, serine and threonine metabolism; Monobactam biosynthesis; Cysteine and methionine metabolism; Valine, leucine and isoleucine degradation; Valine, leucine and isoleucine biosynthesis; Lysine biosynthesis; Penicillin and cephalosporin biosynthesis; Carbapenem biosynthesis; Histidine metabolism; Tryptophan metabolism; Phenylalanine, tyrosine and tryptophan biosynthesis; Cyanoamino acid metabolism; Starch and sucrose metabolism; Streptomycin biosynthesis; Glycerophospholipid metabolism; Glyoxylate and dicarboxylate metabolism; Butanoate metabolism; Riboflavin metabolism; Pantothenate and CoA biosynthesis; Porphyrin metabolism; Terpenoid backbone biosynthesis; Carotenoid biosynthesis; Biosynthesis of various plant secondary metabolites
